A KEGG organism pathway
Organism: Agrococcus sp. Marseille-Q4369 (Prokaryotes > Bacteria > Actinomycetota > Agrococcus)
Genes are placed on KEGG's reference pathway by orthology. The organism may not use every step.

[Reactions]
* Benzoyl phosphate => Benzoate. Benzoyl phosphate + H2O <=> Benzoate + Orthophosphate (R01421, EC 3.6.1.7). Catalysed by acylphosphatase: JSQ78_13230.
* Phenol => Catechol. Phenol + Oxygen + NADPH + H+ <=> Catechol + NADP+ + H2O (R00815, EC 1.14.13.7). Catalysed by phenol 2-monooxygenase (NADPH): JSQ78_13065.
* Crotonoyl-CoA => (S)-3-Hydroxybutanoyl-CoA. (S)-3-Hydroxybutanoyl-CoA <=> Crotonoyl-CoA + H2O (R03026, EC 4.2.1.17). Catalysed by enoyl-CoA hydratase: JSQ78_07810.
* Benzamide => Benzoate. Benzamide + H2O <=> Benzoate + Ammonia (R05590, EC 3.5.1.4). Catalysed by amidase: JSQ78_03370, JSQ78_05175.

This pathway is Aminobenzoate degradation - Agrococcus sp. Marseille-Q4369.
KEGG pathway agro00627
Class: Metabolism > Xenobiotics biodegradation and metabolism
